A KEGG organism pathway
Organism: Croceicoccus naphthovorans (Prokaryotes > Bacteria > Alphaproteobacteria > Croceicoccus)
The steps and any description are KEGG's general ones. This genome's genes are matched to them by orthology.
Only part of this genome's gene assignments is listed here.

Reaction sequence 1:
1. Pyruvate => (S)-2-Acetolactate. (S)-2-Acetolactate + CO2 <=> 2 Pyruvate (R00226, EC 2.2.1.6). Catalysed by acetolactate synthase I/II/III large subunit: AB433_06840; acetolactate synthase I/III small subunit: AB433_06835.
2. (S)-2-Acetolactate <=> 3-Hydroxy-3-methyl-2-oxobutanoic acid (R05071, EC 1.1.1.86). Catalysed by ketol-acid reductoisomerase: AB433_06830.
3. 3-Hydroxy-3-methyl-2-oxobutanoic acid => (R)-2,3-Dihydroxy-3-methylbutanoate. (R)-2,3-Dihydroxy-3-methylbutanoate + NADP+ <=> 3-Hydroxy-3-methyl-2-oxobutanoic acid + NADPH + H+ (R04440, EC 1.1.1.86). Catalysed by ketol-acid reductoisomerase: AB433_06830.
Alternative to steps 2-3: (S)-2-Acetolactate => (R)-2,3-Dihydroxy-3-methylbutanoate. (R)-2,3-Dihydroxy-3-methylbutanoate + NADP+ <=> (S)-2-Acetolactate + NADPH + H+ (R04439, EC 1.1.1.86). Catalysed by ketol-acid reductoisomerase: AB433_06830.
4. (R)-2,3-Dihydroxy-3-methylbutanoate => 3-Methyl-2-oxobutanoic acid. (R)-2,3-Dihydroxy-3-methylbutanoate <=> 3-Methyl-2-oxobutanoic acid + H2O (R04441, EC 4.2.1.9). Catalysed by dihydroxy-acid dehydratase: AB433_11460.
5. 3-Methyl-2-oxobutanoic acid <=> L-Valine. L-Valine + 2-Oxoglutarate <=> 3-Methyl-2-oxobutanoic acid + L-Glutamate (R01214, EC 2.6.1.42). Catalysed by branched-chain amino acid aminotransferase: AB433_12325.
6. New starting compound: 2-Oxobutanoate => (S)-2-Aceto-2-hydroxybutanoate. Pyruvate + 2-Oxobutanoate <=> (S)-2-Aceto-2-hydroxybutanoate + CO2 (R08648, EC 2.2.1.6). Catalysed by acetolactate synthase I/II/III large subunit: AB433_06840; acetolactate synthase I/III small subunit: AB433_06835.
7. (S)-2-Aceto-2-hydroxybutanoate <=> (R)-3-Hydroxy-3-methyl-2-oxopentanoate (R05069, EC 1.1.1.86). Catalysed by ketol-acid reductoisomerase: AB433_06830.
8. (R)-3-Hydroxy-3-methyl-2-oxopentanoate => (R)-2,3-Dihydroxy-3-methylpentanoate. (R)-2,3-Dihydroxy-3-methylpentanoate + NADP+ <=> (R)-3-Hydroxy-3-methyl-2-oxopentanoate + NADPH + H+ (R05068, EC 1.1.1.86). Catalysed by ketol-acid reductoisomerase: AB433_06830.
9. (R)-2,3-Dihydroxy-3-methylpentanoate => (S)-3-Methyl-2-oxopentanoic acid. (R)-2,3-Dihydroxy-3-methylpentanoate <=> (S)-3-Methyl-2-oxopentanoic acid + H2O (R05070, EC 4.2.1.9). Catalysed by dihydroxy-acid dehydratase: AB433_11460.
10. (S)-3-Methyl-2-oxopentanoic acid <=> L-Isoleucine. L-Isoleucine + 2-Oxoglutarate <=> (S)-3-Methyl-2-oxopentanoic acid + L-Glutamate (R02199, EC 2.6.1.42). Catalysed by branched-chain amino acid aminotransferase: AB433_12325.

Reaction sequence 2:
1. Oxaloacetate + Acetyl-CoA => Citrate. Citrate + CoA <=> Acetyl-CoA + H2O + Oxaloacetate (R00351, EC 2.3.3.1). Catalysed by citrate synthase: gltA (AB433_08175).
2. Citrate => Isocitrate. Citrate <=> cis-Aconitate + H2O (R01325, EC 4.2.1.3). Catalysed by aconitate hydratase: AB433_16670. Then: Isocitrate <=> cis-Aconitate + H2O (R01900, EC 4.2.1.3). Catalysed by aconitate hydratase: AB433_16670. Alternatively: Citrate <=> Isocitrate (R01324, EC 4.2.1.3). Catalysed by aconitate hydratase: AB433_16670.
3. Isocitrate => 2-Oxoglutarate. Isocitrate + NADP+ <=> Oxalosuccinate + NADPH + H+ (R01899, EC 1.1.1.42). Catalysed by isocitrate dehydrogenase: AB433_06125. Then: Oxalosuccinate <=> 2-Oxoglutarate + CO2 (R00268, EC 1.1.1.42). Catalysed by isocitrate dehydrogenase: AB433_06125. Alternatively: Isocitrate + NADP+ <=> 2-Oxoglutarate + CO2 + NADPH + H+ (R00267, EC 1.1.1.42). Catalysed by isocitrate dehydrogenase: AB433_06125.

Reaction sequence 3:
1. L-Glutamate => N-Acetyl-L-glutamate. Acetyl-CoA + L-Glutamate <=> CoA + N-Acetyl-L-glutamate (R00259, EC 2.3.1.1). Catalysed by glutamate N-acetyltransferase / amino-acid N-acetyltransferase: AB433_06450.
2. N-Acetyl-L-glutamate => N-Acetyl-L-glutamate 5-phosphate. ATP + N-Acetyl-L-glutamate <=> ADP + N-Acetyl-L-glutamate 5-phosphate (R02649, EC 2.7.2.8). Catalysed by acetylglutamate kinase: AB433_02900.
3. N-Acetyl-L-glutamate 5-phosphate => N-Acetyl-L-glutamate 5-semialdehyde. N-Acetyl-L-glutamate 5-semialdehyde + Orthophosphate + NADP+ <=> N-Acetyl-L-glutamate 5-phosphate + NADPH + H+ (R03443, EC 1.2.1.38). Catalysed by N-acetyl-gamma-glutamyl-phosphate reductase: AB433_13650.
4. N-Acetyl-L-glutamate 5-semialdehyde => N-Acetylornithine. N-Acetylornithine + 2-Oxoglutarate <=> N-Acetyl-L-glutamate 5-semialdehyde + L-Glutamate (R02283, EC 2.6.1.11). Catalysed by acetylornithine/N-succinyldiaminopimelate aminotransferase: AB433_03635.
5. N-Acetylornithine => L-Ornithine. N-Acetylornithine + L-Glutamate <=> L-Ornithine + N-Acetyl-L-glutamate (R02282, EC 2.3.1.35). Catalysed by glutamate N-acetyltransferase / amino-acid N-acetyltransferase: AB433_06450.

Reaction sequence 4:
1. 3-Methyl-2-oxobutanoic acid + Acetyl-CoA => alpha-Isopropylmalate. alpha-Isopropylmalate + CoA <=> Acetyl-CoA + 3-Methyl-2-oxobutanoic acid + H2O (R01213, EC 2.3.3.13). Catalysed by 2-isopropylmalate synthase: AB433_06815.
2. alpha-Isopropylmalate => (2R,3S)-3-Isopropylmalate. alpha-Isopropylmalate <=> 2-Isopropylmaleate + H2O (R03968, EC 4.2.1.33). Catalysed by 3-isopropylmalate/(R)-2-methylmalate dehydratase large subunit: AB433_00870; 3-isopropylmalate/(R)-2-methylmalate dehydratase small subunit: AB433_00885, AB433_04625. Then: (2R,3S)-3-Isopropylmalate <=> 2-Isopropylmaleate + H2O (R04001, EC 4.2.1.33). Catalysed by 3-isopropylmalate/(R)-2-methylmalate dehydratase large subunit: AB433_00870; 3-isopropylmalate/(R)-2-methylmalate dehydratase small subunit: AB433_00885, AB433_04625.
3. (2R,3S)-3-Isopropylmalate => 4-Methyl-2-oxopentanoate. (2R,3S)-3-Isopropylmalate + NAD+ <=> (2S)-2-Isopropyl-3-oxosuccinate + NADH + H+ (R04426, EC 1.1.1.85). Catalysed by 3-isopropylmalate dehydrogenase: AB433_05600. Then: 4-Methyl-2-oxopentanoate + CO2 <=> (2S)-2-Isopropyl-3-oxosuccinate (R01652). Non-enzymatic.

Reaction sequence 5 (genes listed for only part of it):
1. Pyruvate => (R)-2-Methylmalate. Reaction R07399.
2. (R)-2-Methylmalate => 2-Methylmaleate. (R)-2-Methylmalate <=> 2-Methylmaleate + H2O (R03896, EC 4.2.1.35). Catalysed by 3-isopropylmalate/(R)-2-methylmalate dehydratase large subunit: AB433_00870; 3-isopropylmalate/(R)-2-methylmalate dehydratase small subunit: AB433_00885, AB433_04625.
3. 2-Methylmaleate => D-erythro-3-Methylmalate. 2-Methylmaleate + H2O <=> D-erythro-3-Methylmalate (R03898, EC 4.2.1.35). Catalysed by 3-isopropylmalate/(R)-2-methylmalate dehydratase large subunit: AB433_00870; 3-isopropylmalate/(R)-2-methylmalate dehydratase small subunit: AB433_00885, AB433_04625.
4. D-erythro-3-Methylmalate => 2-Oxobutanoate. 2-Oxobutanoate + CO2 + NADH + H+ <=> D-erythro-3-Methylmalate + NAD+ (R00994, EC 1.1.1.85). Catalysed by 3-isopropylmalate dehydrogenase: AB433_05600.

Further reactions:
L-Aspartate => 4-Phospho-L-aspartate. ATP + L-Aspartate <=> ADP + 4-Phospho-L-aspartate (R00480, EC 2.7.2.4). Catalysed by aspartate kinase: AB433_02155.
4-Phospho-L-aspartate => L-Aspartate 4-semialdehyde. L-Aspartate 4-semialdehyde + Orthophosphate + NADP+ <=> 4-Phospho-L-aspartate + NADPH + H+ (R02291, EC 1.2.1.11). Catalysed by aspartate-semialdehyde dehydrogenase: AB433_11920.
Links 2-Oxoglutarate + L-Phenylalanine and L-Glutamate + Phenylpyruvate. L-Phenylalanine + 2-Oxoglutarate <=> Phenylpyruvate + L-Glutamate (R00694, EC 2.6.1.1). Catalysed by aspartate aminotransferase: AB433_16760.
Links 2-Oxoglutarate + L-Tyrosine and L-Glutamate + 3-(4-Hydroxyphenyl)pyruvate. L-Tyrosine + 2-Oxoglutarate <=> 3-(4-Hydroxyphenyl)pyruvate + L-Glutamate (R00734, EC 2.6.1.1). Catalysed by aspartate aminotransferase: AB433_16760.
2-Oxoglutarate => Succinyl-CoA. 2 Reduced ferredoxin + Succinyl-CoA + CO2 + 2 H+ <=> 2 Oxidized ferredoxin + 2-Oxoglutarate + CoA (R01197, EC 1.2.7.11, 1.2.7.3). Catalysed by 2-oxoglutarate/2-oxoacid ferredoxin oxidoreductase subunit alpha: AB433_11605; 2-oxoglutarate/2-oxoacid ferredoxin oxidoreductase subunit beta: AB433_11600.
2-Oxoglutarate => Succinyl-CoA. 2-Oxoglutarate + CoA + NAD+ <=> Succinyl-CoA + CO2 + NADH + H+ (R08549, EC 1.2.1.105). Catalysed by 2-oxoglutarate dehydrogenase E1 component: sucA (AB433_05915); dihydrolipoyl dehydrogenase: AB433_05905, AB433_08620; 2-oxoglutarate dehydrogenase E2 component (dihydrolipoamide succinyltransferase): AB433_05910.
2-Oxoadipate => Glutaryl-CoA. 2-Oxoadipate + CoA + NAD+ <=> Glutaryl-CoA + CO2 + NADH + H+ (R01933, EC 1.2.1.-). Catalysed by dihydrolipoyl dehydrogenase: AB433_05905, AB433_08620; 2-oxoglutarate dehydrogenase E2 component (dihydrolipoamide succinyltransferase): AB433_05910.
Pyruvate => Acetyl-CoA. Pyruvate + CoA + NAD+ <=> Acetyl-CoA + CO2 + NADH + H+ (R00209, EC 1.2.1.104). Catalysed by pyruvate dehydrogenase E1 component subunit alpha: AB433_08370; pyruvate dehydrogenase E1 component subunit beta: AB433_08375; dihydrolipoyl dehydrogenase: AB433_05905, AB433_08620; pyruvate dehydrogenase E2 component (dihydrolipoyllysine-residue acetyltransferase): AB433_08610.
Pyruvate => Acetyl-CoA. 2 Reduced ferredoxin + Acetyl-CoA + CO2 + 2 H+ <=> 2 Oxidized ferredoxin + Pyruvate + CoA (R01196, EC 1.2.7.11). Catalysed by 2-oxoglutarate/2-oxoacid ferredoxin oxidoreductase subunit alpha: AB433_11605; 2-oxoglutarate/2-oxoacid ferredoxin oxidoreductase subunit beta: AB433_11600.
3-Methyl-2-oxobutanoic acid => 2-Methylpropanoyl-CoA. 3-Methyl-2-oxobutanoic acid + CoA + NAD+ <=> 2-Methylpropanoyl-CoA + CO2 + NADH + H+ (R01210, EC 1.2.1.25). Catalysed by 2-oxoisovalerate dehydrogenase E1 component subunit alpha: AB433_01475; 2-oxoisovalerate dehydrogenase E1 component subunit beta: AB433_01470; dihydrolipoyl dehydrogenase: AB433_05905, AB433_08620; 2-oxoisovalerate dehydrogenase E2 component (dihydrolipoyl transacylase): AB433_01465.
2-Oxobutanoate <=> (S)-2-Aminobutanoate. (S)-2-Aminobutanoate + 2-Oxoglutarate <=> 2-Oxobutanoate + L-Glutamate (R10991, EC 2.6.1.42). Catalysed by branched-chain amino acid aminotransferase: AB433_12325.
(S)-3-Methyl-2-oxopentanoic acid => (S)-2-Methylbutanoyl-CoA. (S)-3-Methyl-2-oxopentanoic acid + CoA + NAD+ <=> (S)-2-Methylbutanoyl-CoA + CO2 + NADH + H+ (R03171, EC 1.2.1.25). Catalysed by 2-oxoisovalerate dehydrogenase E1 component subunit alpha: AB433_01475; 2-oxoisovalerate dehydrogenase E1 component subunit beta: AB433_01470; dihydrolipoyl dehydrogenase: AB433_05905, AB433_08620; 2-oxoisovalerate dehydrogenase E2 component (dihydrolipoyl transacylase): AB433_01465.
Oxaloacetate <=> L-Aspartate. L-Aspartate + 2-Oxoglutarate <=> Oxaloacetate + L-Glutamate (R00355, EC 2.6.1.1). Catalysed by aspartate aminotransferase: AB433_16760.
alpha-Isopropylmalate => (2R,3S)-3-Isopropylmalate. (2R,3S)-3-Isopropylmalate <=> alpha-Isopropylmalate (R10170, EC 4.2.1.33). Catalysed by 3-isopropylmalate/(R)-2-methylmalate dehydratase large subunit: AB433_00870; 3-isopropylmalate/(R)-2-methylmalate dehydratase small subunit: AB433_00885, AB433_04625.
(2R,3S)-3-Isopropylmalate => 4-Methyl-2-oxopentanoate. (2R,3S)-3-Isopropylmalate + NAD+ <=> 4-Methyl-2-oxopentanoate + CO2 + NADH + H+ (R10052, EC 1.1.1.85). Catalysed by 3-isopropylmalate dehydrogenase: AB433_05600.
4-Methyl-2-oxopentanoate <=> L-Leucine. L-Leucine + 2-Oxoglutarate <=> 4-Methyl-2-oxopentanoate + L-Glutamate (R01090, EC 2.6.1.42). Catalysed by branched-chain amino acid aminotransferase: AB433_12325.
4-Methyl-2-oxopentanoate => 3-Methylbutanoyl-CoA. 4-Methyl-2-oxopentanoate + CoA + NAD+ <=> 3-Methylbutanoyl-CoA + CO2 + NADH + H+ (R01651, EC 1.2.1.25). Catalysed by 2-oxoisovalerate dehydrogenase E1 component subunit alpha: AB433_01475; 2-oxoisovalerate dehydrogenase E1 component subunit beta: AB433_01470; dihydrolipoyl dehydrogenase: AB433_05905, AB433_08620; 2-oxoisovalerate dehydrogenase E2 component (dihydrolipoyl transacylase): AB433_01465.
2-(2'-Methylthio)ethylmalic acid <=> 3-(2'-Methylthio)ethylmalic acid (R08620, EC 4.2.1.170). Catalysed by 3-isopropylmalate/(R)-2-methylmalate dehydratase large subunit: AB433_00870.
Links 2-Oxo-5-methylthiopentanoic acid and Homomethionine. 2-Oxo-5-methylthiopentanoic acid + L-Amino acid <=> Homomethionine + 2-Oxo acid (R08622, EC 2.6.1.-). Catalysed by branched-chain amino acid aminotransferase: AB433_12325.
2-(3'-Methylthio)propylmalic acid <=> 3-(3'-Methylthio)propylmalic acid (R08624, EC 4.2.1.170). Catalysed by 3-isopropylmalate/(R)-2-methylmalate dehydratase large subunit: AB433_00870.
Links 2-Oxo-6-methylthiohexanoic acid and Dihomomethionine. 2-Oxo-6-methylthiohexanoic acid + L-Amino acid <=> Dihomomethionine + 2-Oxo acid (R08626, EC 2.6.1.-). Catalysed by branched-chain amino acid aminotransferase: AB433_12325.
2-(4'-Methylthio)butylmalic acid <=> 3-(4'-Methylthio)butylmalic acid (R08628, EC 4.2.1.170). Catalysed by 3-isopropylmalate/(R)-2-methylmalate dehydratase large subunit: AB433_00870.
2-(5'-Methylthio)pentylmalic acid <=> 3-(5'-Methylthio)pentylmalic acid (R08634, EC 4.2.1.170). Catalysed by 3-isopropylmalate/(R)-2-methylmalate dehydratase large subunit: AB433_00870.
2-(6'-Methylthio)hexylmalic acid <=> 3-(6'-Methylthio)hexylmalic acid (R08641, EC 4.2.1.170). Catalysed by 3-isopropylmalate/(R)-2-methylmalate dehydratase large subunit: AB433_00870.
2-(7'-Methylthio)heptylmalic acid <=> 3-(7'-Methylthio)heptylmalic acid (R08645, EC 4.2.1.170). Catalysed by 3-isopropylmalate/(R)-2-methylmalate dehydratase large subunit: AB433_00870.

The pathway described above: 2-Oxocarboxylic acid metabolism - Croceicoccus naphthovorans
KEGG pathway cna01210
Class: Pathway map

Modules complete in this genome:
Valine/isoleucine biosynthesis, pyruvate => valine / 2-oxobutanoate => isoleucine (M00019)
Ornithine biosynthesis, glutamate => ornithine (M00028)
Citrate cycle, first carbon oxidation, oxaloacetate => 2-oxoglutarate (M00010)
Citrate cycle, second carbon oxidation, 2-oxoglutarate => oxaloacetate (M00011)
Leucine biosynthesis, 2-oxoisovalerate => 2-oxoisocaproate (M00432)
Pyruvate oxidation, pyruvate => acetyl-CoA (M00307)
